One subsystem of Bifidobacterium breve DSM 20213 (Lishijiagg/GEM_for_AI_training), a genome-scale metabolic model of Bifidobacterium breve DSM 20213 = JCM 1192: 6 reactions and 14 genes.
The model file names no subsystems; reactions are grouped by the subsystem or pathway that their identifiers have in BiGG, VMH, KEGG or MetaCyc, so a group may be only a fragment of its pathway.

reaction | equation | compartment | EC | gene rule | PMID
Raffinose galactohydrolase | Water + Raffinose → D-Galactose + Sucrose | cytosol | 3.2.1, 3.2.1.22 | BBBR_RS09535 [WP_032738093.1] or BBBR_RS09535 or BBBR_RS06830 [WP_003830405.1] or BBBR_RS01270 [WP_003828162.1] or BBBR_RS01270 | -
Galactokinase | ATP-energy + D-Galactose → ADP + D-galactopyranose 1-phosphate + Proton | cytosol | - | galK [WP_003828415.1] or galK [BBBR_RS02130] | -
Galactose-1-Phosphate Uridylyltransferase | D-galactopyranose 1-phosphate + Proton + UTP ⇌ Diphosphate + UDP-D-galactose(2-) | cytosol | 2.7.7.10, 2.7.7.64 | galT [BBBR_RS02125] or BBBR_RS09610 [WP_003827813.1] or galT [WP_003828414.1] | -
UTP-Glucose-1-Phosphate Uridylyltransferase | D-Glucose 1-phosphate + Proton + UTP ⇌ Diphosphate + UDPglucose | cytosol | - | BBBR_RS04945 or WP_032738266.1 | -
1,4-Lactone hydroxyacylhydrolase | 1,4-Lactone + Water ⇌ Gamma-Hydroxybutyrate + Proton | cytosol | - | pth [WP_003828872.1] | -
3-Ketolactose galactohydrolase | 3-Ketolactose + Water ⇌ 3-Keto-beta-D-galactose + Beta-D-glucose | cytosol | - | BBBR_RS08450 or BBBR_RS02315 or BBBR_RS01870 [WP_003828306.1] or BBBR_RS02315 [WP_003828493.1] or BBBR_RS07885 [WP_003830017.1] or BBBR_RS01870 or BBBR_RS00050 [WP_032738099.1] or BBBR_RS07885 or BBBR_RS00050 | -

Genes: BBBR_RS09535, BBBR_RS06830, BBBR_RS01270, BBBR_RS04945, WP_032738266.1, galK, galT, BBBR_RS09610, pth, BBBR_RS08450, BBBR_RS02315, BBBR_RS01870, BBBR_RS07885, BBBR_RS00050

Subsystem: Galactose metabolism